S-(6-hydroxy-4-methylhexan-4-yl)-L-cysteinylglycine degradation in an organism or community that the file does not name
Subsystem of SGB_021 (petemeng/metagenomics-best-practices), a genome-scale metabolic model of an organism or community that the file does not name. It holds 7 reactions and 3 genes.

1. L-Cysteine hydrogen-sulfide-lyase (deaminating; pyruvate-forming) (rxn00566_c0), EC 4.4.1.13
   H2O + L-Cysteine => H+ + Pyruvate + NH3 + H2S  (cytosol)
   Genes: SGB_021__k141_13579_8 or SGB_021__k141_13579_9 or SGB_021__k141_15625_8

2. L-Cystine L-Cysteine-lyase (deaminating) (rxn01735_c0), EC 4.4.1.13
   H2O + L-Cystine <=> Pyruvate + NH3 + Thiocysteine  (cytosol)
   Genes: SGB_021__k141_13579_8 or SGB_021__k141_13579_9 or SGB_021__k141_15625_8

3. Cystathionine L-homocysteine-lyase (deaminating) (rxn00950_c0), EC 4.4.1.13
   H2O + Cystathionine => Pyruvate + NH3 + Homocysteine  (cytosol)
   Genes: SGB_021__k141_13579_8 or SGB_021__k141_13579_9 or SGB_021__k141_15625_8

4. Selenocystathionine L-homocysteine-lyase (deaminating) (rxn03379_c0), EC 4.4.1.13
   H2O + Selenocystathionine => Pyruvate + NH3 + Selenohomocysteine  (cytosol)
   Genes: SGB_021__k141_13579_8 or SGB_021__k141_13579_9 or SGB_021__k141_15625_8

5. S-Alkyl-L-cysteine alkylthiol-lyase (deaminating) (rxn06282_c0), EC 4.4.1.13
   H2O + H+ + S-Alkyl-L-cysteine => Pyruvate + NH3 + Alkyl thiol  (cytosol)
   Genes: SGB_021__k141_13579_8 or SGB_021__k141_13579_9 or SGB_021__k141_15625_8

6. RS-CH2-CH(NH3+)COO- thiol-lyase (deaminating) (rxn06404_c0), EC 4.4.1.13
   H2O + H+ + S-Aryl-L-cysteine => Pyruvate + NH3 + RSH  (cytosol)
   Genes: SGB_021__k141_13579_8 or SGB_021__k141_13579_9 or SGB_021__k141_15625_8

7. L-cystathionine L-homocysteine-lyase (deaminating; pyruvate-forming) (rxn15166_c0), EC 4.4.1.13
   H2O + (2R)-2-azaniumyl-4-{[(2R)-2-azaniumyl-2-carboxylatoethyl]sulfanyl}butanoate => Pyruvate + NH3 + Homocysteine  (cytosol)
   Genes: SGB_021__k141_13579_8 or SGB_021__k141_13579_9 or SGB_021__k141_15625_8

Genes: SGB_021__k141_13579_8, SGB_021__k141_13579_9, SGB_021__k141_15625_8